76859.52 (emmamglass/PATHGENN): Toluene degradation
Organism: Fusobacterium animalis
4 reactions and 2 genes.
The model file names no subsystems; reactions are grouped by the subsystem or pathway that their identifiers have in BiGG, VMH, KEGG or MetaCyc, so a group may be only a fragment of its pathway.
The model names genes by KEGG entries, such as llu:AKJ09_01258. These are probably homologs, not this organism's own genes.

1. Dienelactone Hydrolase, EC 3.1.1.45
   2-Chloro-5-methyl-cis-dienelactone + H2O ⇌ 2-Chloro-5-methylmaleylacetate + H+  (cytosol)
   Genes: llu:AKJ09_01258

2. Dienelactone Hydrolase, EC 3.1.1.45
   3-Chloro-2-methylmaleylacetate + H+ → 3-Chloro-2-methyldienelactone + H2O  (cytosol)
   Genes: llu:AKJ09_01258

3. 4-Methylmuconolactone lyase (decyclizing), EC 5.5.1.1, 5.5.1.7
   4-Methylmuconolactone → H+ + 3-Methyl-cis,cis-muconate  (cytosol)
   Genes: rer:RER_54220

4. muconate cycloisomerase, EC 5.5.1.1
   3-Methyl-cis,cis-muconate + H+ ⇌ 3-Methylmuconolactone  (cytosol)
   Genes: rer:RER_54220